Reactions with no subsystem in Magnetococcus marinus MC-1 (part 2 of 2)
Subsystem of KBase model GCF_000014865.1, a genome-scale metabolic model of Magnetococcus marinus MC-1. It holds 206 reactions and 159 genes.

98. 4-methyl-hexanoyl-ACP:malonyl-[acyl-carrier-protein] C-acyltransferase (decarboxylating), EC 2.3.1.0
   Malonyl-acyl-carrierprotein- + 4-methyl-hexanoyl-ACP → CO2 + ACP + 6-methyl-3-oxo-octanoyl-ACP  (cytosol)
   Genes: MMC1_RS08395 and MMC1_RS09545

99. 6-methyl-3-oxo-octanoyl-ACP:NADP+ oxidoreductase, EC 1.1.1.0
   NADPH + H+ + 6-methyl-3-oxo-octanoyl-ACP ⇌ NADP + 6-methyl-3-hydroxy-octanoyl-ACP  (cytosol)
   Genes: MMC1_RS09555

100. 6-methyl-3-hydroxy-octanoyl-ACP hydro-lyase, EC 4.2.1.0
   6-methyl-3-hydroxy-octanoyl-ACP → H2O + 6-methyl-trans-oct-2-enoyl-ACP  (cytosol)

101. 6-methyl-trans-oct-2-enoyl-ACP:NAD+ oxidoreductase (A-specific), EC 1.3.1.0
   NADH + H+ + 6-methyl-trans-oct-2-enoyl-ACP → NAD + 6-methyl-octanoyl-ACP  (cytosol)
   Genes: MMC1_RS18580

102. 6-methyl-octanoyl-ACP:malonyl-[acyl-carrier-protein] C-acyltransferase (decarboxylating), EC 2.3.1.0
   Malonyl-acyl-carrierprotein- + 6-methyl-octanoyl-ACP → CO2 + ACP + 8-methyl-3-oxo-decanoyl-ACP  (cytosol)
   Genes: MMC1_RS08395 and MMC1_RS09545

103. 8-methyl-3-oxo-decanoyl-ACP:NADP+ oxidoreductase, EC 1.1.1.0
   NADPH + H+ + 8-methyl-3-oxo-decanoyl-ACP ⇌ NADP + 8-methyl-3-hydroxy-decanoyl-ACP  (cytosol)
   Genes: MMC1_RS09555

104. 8-methyl-3-hydroxy-decanoyl-ACP hydro-lyase, EC 4.2.1.0
   8-methyl-3-hydroxy-decanoyl-ACP → H2O + 8-methyl-trans-dec-2-enoyl-ACP  (cytosol)

105. 8-methyl-trans-dec-2-enoyl-ACP:NAD+ oxidoreductase (A-specific), EC 1.3.1.0
   NADH + H+ + 8-methyl-trans-dec-2-enoyl-ACP → NAD + 8-methyl-decanoyl-ACP  (cytosol)
   Genes: MMC1_RS18580

106. 8-methyl-decanoyl-ACP:malonyl-[acyl-carrier-protein] C-acyltransferase (decarboxylating), EC 2.3.1.0
   Malonyl-acyl-carrierprotein- + 8-methyl-decanoyl-ACP → CO2 + ACP + 10-methyl-3-oxo-dodecanoyl-ACP  (cytosol)
   Genes: MMC1_RS08395 and MMC1_RS09545

107. 10-methyl-3-oxo-dodecanoyl-ACP:NADP+ oxidoreductase, EC 1.1.1.0
   NADPH + H+ + 10-methyl-3-oxo-dodecanoyl-ACP ⇌ NADP + 10-methyl-3-hydroxy-dodecanoyl-ACP  (cytosol)
   Genes: MMC1_RS09555

108. 10-methyl-3-hydroxy-dodecanoyl-ACP hydro-lyase, EC 4.2.1.0
   10-methyl-3-hydroxy-dodecanoyl-ACP → H2O + 10-methyl-trans-dodec-2-enoyl-ACP  (cytosol)

109. 10-methyl-trans-dodec-2-enoyl-ACP:NAD+ oxidoreductase (A-specific), EC 1.3.1.0
   NADH + H+ + 10-methyl-trans-dodec-2-enoyl-ACP → NAD + 10-methyl-dodecanoyl-ACP  (cytosol)
   Genes: MMC1_RS18580

110. 10-methyl-dodecanoyl-ACP:malonyl-[acyl-carrier-protein] C-acyltransferase (decarboxylating), EC 2.3.1.0
   Malonyl-acyl-carrierprotein- + 10-methyl-dodecanoyl-ACP → CO2 + ACP + 12-methyl-3-oxo-tetra-decanoyl-ACP  (cytosol)
   Genes: MMC1_RS08395 and MMC1_RS09545

111. 12-methyl-3-oxo-tetra-decanoyl-ACP:NADP+ oxidoreductase, EC 1.1.1.0
   NADPH + H+ + 12-methyl-3-oxo-tetra-decanoyl-ACP ⇌ NADP + 12-methyl-3-hydroxy-tetra-decanoyl-ACP  (cytosol)
   Genes: MMC1_RS09555

112. 12-methyl-3-hydroxy-tetra-decanoyl-ACP hydro-lyase, EC 4.2.1.0
   12-methyl-3-hydroxy-tetra-decanoyl-ACP → H2O + 12-methyl-trans-tetra-dec-2-enoyl-ACP  (cytosol)

113. 12-methyl-trans-tetra-dec-2-enoyl-ACP:NAD+ oxidoreductase (A-specific), EC 1.3.1.0
   NADH + H+ + 12-methyl-trans-tetra-dec-2-enoyl-ACP → NAD + 12-methyl-tetra-decanoyl-ACP  (cytosol)
   Genes: MMC1_RS18580

114. 12-methyl-tetra-decanoyl-ACP:malonyl-[acyl-carrier-protein] C-acyltransferase (decarboxylating), EC 2.3.1.0
   Malonyl-acyl-carrierprotein- + 12-methyl-tetra-decanoyl-ACP → CO2 + ACP + 14-methyl-3-oxo-hexa-decanoyl-ACP  (cytosol)
   Genes: MMC1_RS08395 and MMC1_RS09545

115. 14-methyl-3-oxo-hexa-decanoyl-ACP:NADP+ oxidoreductase, EC 1.1.1.0
   NADPH + H+ + 14-methyl-3-oxo-hexa-decanoyl-ACP ⇌ NADP + 14-methyl-3-hydroxy-hexa-decanoyl-ACP  (cytosol)
   Genes: MMC1_RS09555

116. 14-methyl-3-hydroxy-hexa-decanoyl-ACP hydro-lyase, EC 4.2.1.0
   14-methyl-3-hydroxy-hexa-decanoyl-ACP → H2O + 14-methyl-trans-hexa-dec-2-enoyl-ACP  (cytosol)

117. 14-methyl-trans-hexa-dec-2-enoyl-ACP:NAD+ oxidoreductase (A-specific), EC 1.3.1.0
   NADH + H+ + 14-methyl-trans-hexa-dec-2-enoyl-ACP → NAD + 14-methyl-hexa-decanoyl-ACP  (cytosol)
   Genes: MMC1_RS18580

118. anteisoheptadecanoyl-lipoteichoic acid synthesis (n=24), linked, N-acetylglucosamine substituted, EC 2.7.8.-
   24 UDP-N-acetylglucosamine + Anteisoheptadecanoyllipoteichoic acid (n=24), linked, unsubstituted ⇌ 24 UDP + Anteisoheptadecanoyllipoteichoic acid (n=24), linked, N-acetyl-D-glucosamine  (cytosol)
   Genes: MMC1_RS04725

119. citrate hydroxymutase, EC 4.2.1.3
   Citrate ⇌ Isocitrate  (cytosol)
   Genes: MMC1_RS07985
   KEGG R01324

120. DNA replication
   → DNA replication  (cytosol)
   Genes: MMC1_RS17845 and MMC1_RS19210 and MMC1_RS16530 and MMC1_RS00030 and MMC1_RS04110 and MMC1_RS16640 and MMC1_RS09530 and MMC1_RS08210 and MMC1_RS19930 and MMC1_RS00010 and MMC1_RS20625 and MMC1_RS18840 and MMC1_RS18815 and MMC1_RS18970 and MMC1_RS03675 and MMC1_RS00005 and MMC1_RS05485

121. aminopeptidase, EC 3.4.13.18
   H2O + gly-asp-L ⇌ Glycine + L-Aspartate  (cytosol)
   Genes: MMC1_RS15480 or MMC1_RS13685 or MMC1_RS09815

122. Gly-Phe aminopeptidase, EC 3.4.11.2
   H2O + Gly-Phe ⇌ Glycine + L-Phenylalanine  (cytosol)
   Genes: MMC1_RS15480 or MMC1_RS13685 or MMC1_RS09815

123. aminopeptidase, EC 3.4.13.18
   H2O + L-alanylglycine ⇌ Glycine + L-Alanine  (cytosol)
   Genes: MMC1_RS15480 or MMC1_RS13685 or MMC1_RS09815

124. Gly-Try aminopeptidase, EC 3.4.11.2
   H2O + Gly-Tyr ⇌ Glycine + L-Tyrosine  (cytosol)
   Genes: MMC1_RS15480 or MMC1_RS13685 or MMC1_RS09815

125. aminopeptidase, EC 3.4.13.18
   H2O + Gly-Gln ⇌ Glycine + L-Glutamine  (cytosol)
   Genes: MMC1_RS15480 or MMC1_RS13685 or MMC1_RS09815

126. Gly-Cys aminopeptidase, EC 3.4.11.2
   H2O + Gly-Cys ⇌ Glycine + L-Cysteine  (cytosol)
   Genes: MMC1_RS15480 or MMC1_RS13685 or MMC1_RS09815

127. methionyl aminopeptidase
   H2O + gly-glu-L ⇌ L-Glutamate + Glycine  (cytosol)
   Genes: MMC1_RS15480 or MMC1_RS13685 or MMC1_RS09815

128. 10-Formyltetrahydrofolate:L-glutamate ligase (ADP-forming), EC 6.3.2.12, 6.3.2.17
   ATP + L-Glutamate + 10-Formyltetrahydrofolate → ADP + Phosphate + H+ + 10-Formyl-THF-L-glutamate  (cytosol)
   Genes: MMC1_RS11940
   KEGG R01654

129. methionyl aminopeptidase
   H2O + ala-L-glu-L ⇌ L-Glutamate + L-Alanine  (cytosol)
   Genes: MMC1_RS15480 or MMC1_RS13685 or MMC1_RS09815

130. 4-Hydroxy-L-glutamate:2-oxoglutarate aminotransferase, EC 2.6.1.23
   2-Oxoglutarate + 4-Hydroxy-L-glutamate ⇌ L-Glutamate + 4-Hydroxy-2-oxoglutarate  (cytosol)
   Genes: MMC1_RS03570 and MMC1_RS08945
   KEGG R03266

131. Hydrogenobyrinate  <=> Hydrogenobyrinate a,c diamide
   H2O + 2 ATP + 2 L-Glutamine + Hydrogenobyrinate ⇌ 2 ADP + PPi + 2 L-Glutamate + H+ + Hydrogenobyrinate diamide  (cytosol)
   Genes: MMC1_RS10750

132. methionyl aminopeptidase
   H2O + ala-L-Thr-L ⇌ L-Alanine + L-Threonine  (cytosol)
   Genes: MMC1_RS15480 or MMC1_RS13685 or MMC1_RS09815

133. aminopeptidase, EC 3.4.13.18
   H2O + Ala-Gln ⇌ L-Alanine + L-Glutamine  (cytosol)
   Genes: MMC1_RS15480 or MMC1_RS13685 or MMC1_RS09815

134. aminopeptidase, EC 3.4.13.18
   H2O + ala-L-asp-L ⇌ L-Alanine + L-Aspartate  (cytosol)
   Genes: MMC1_RS15480 or MMC1_RS13685 or MMC1_RS09815

135. aminopeptidase, EC 3.4.13.18
   H2O + Ala-His ⇌ L-Alanine + L-Histidine  (cytosol)
   Genes: MMC1_RS15480 or MMC1_RS13685 or MMC1_RS09815

136. methionyl aminopeptidase
   H2O + H+ + met-L-ala-L ⇌ L-Alanine + L-Methionine  (cytosol)
   Genes: MMC1_RS15480 or MMC1_RS13685 or MMC1_RS09815

137. aminopeptidase, EC 3.4.13.18
   H2O + Gly-Met ⇌ Glycine + L-Methionine  (cytosol)
   Genes: MMC1_RS15480 or MMC1_RS13685 or MMC1_RS09815

138. Gly-Leu aminopeptidase, EC 3.4.11.2
   H2O + Gly-Leu ⇌ Glycine + L-Leucine  (cytosol)
   Genes: MMC1_RS15480 or MMC1_RS13685 or MMC1_RS09815

139. methionyl aminopeptidase
   H2O + gly-asn-L ⇌ Glycine + L-Asparagine  (cytosol)
   Genes: MMC1_RS15480 or MMC1_RS13685 or MMC1_RS09815

140. NAD kinase (dTTP), EC 2.7.1.23
   NAD + TTP ⇌ NADP + H+ + dTDP  (cytosol)
   Genes: MMC1_RS08995

141. palmitoyl-lipoteichoic acid synthesis (n=24), linked, N-acetylglucosamine substituted, EC 2.7.8.-
   24 UDP-N-acetylglucosamine + Palmitoyllipoteichoic acid (n=24), linked, unsubstituted ⇌ 24 UDP + Palmitoyllipoteichoic acid (n=24), linked, N-acetyl-D-glucosamine  (cytosol)
   Genes: MMC1_RS04725

142. methionyl aminopeptidase
   H2O + gly-pro-L → Glycine + L-Proline  (cytosol)
   Genes: MMC1_RS15480 or MMC1_RS13685 or MMC1_RS09815

143. (S)-2-methylbutanoyl-CoA:oxygen 2,3-oxidoreductase, EC 1.3.99.2
   O2 + 2 2-Methylbutyryl-CoA ⇌ 2 H2O + 2 Tiglyl-CoA  (cytosol)
   Genes: MMC1_RS18250

144. FACOAL150(anteiso), EC 6.2.1.3
   ATP + CoA + fa4 → PPi + AMP + fa4coa  (cytosol)
   Genes: MMC1_RS05925 and MMC1_RS18235

145. pyruvate ferredoxin oxidoreductase, EC 1.2.7.1
   CO2 + Acetyl-CoA + H+ + Reducedferredoxin ⇌ CoA + Pyruvate + Oxidizedferredoxin  (cytosol)
   Genes: MMC1_RS08870

146. 2-Acetolactate pyruvate-lyase (carboxylating), EC 2.2.1.6
   TPP + ALCTT ⇌ Pyruvate + 2-Hydroxyethyl-ThPP  (cytosol)
   Genes: MMC1_RS04600 and MMC1_RS04595
   KEGG R03050

147. (S)-2-Aceto-2-hydroxybutanoate pyruvate-lyase (carboxylating), EC 2.2.1.6
   2-Oxobutyrate + 2-Hydroxyethyl-ThPP ⇌ TPP + 2-Aceto-2-hydroxybutanoate  (cytosol)
   Genes: MMC1_RS04600 and MMC1_RS04595
   KEGG R04673

148. anteisopentadecanoyl-lipoteichoic acid synthesis (n=24), linked, N-acetylglucosamine substituted, EC 2.7.8.-
   24 UDP-N-acetylglucosamine + Anteisopentadecanoyllipoteichoic acid (n=24), linked, unsubstituted ⇌ 24 UDP + Anteisopentadecanoyllipoteichoic acid (n=24), linked, N-acetyl-D-glucosamine  (cytosol)
   Genes: MMC1_RS04725

149. NCAIR synthetase and NCAIR mutase
   ATP + H2CO3 + AIR → ADP + Phosphate + H+ + 5'-Phosphoribosyl-4-carboxy-5-aminoimidazole  (cytosol)
   Genes: MMC1_RS17735

150. 14-methyl-trans-pentadec-2-enoyl-ACP:NAD+ oxidoreductase (A-specific), EC 1.3.1.0
   NADH + H+ + 14-methyl-trans-pentadec-2-enoyl-ACP → NAD + 14-methyl-pentadecanoyl-ACP  (cytosol)
   Genes: MMC1_RS18580

151. Acetyl-CoA:carbon-dioxide ligase (ADP-forming), EC 6.4.1.2
   Acetyl-CoA + Carboxybiotin-carboxyl-carrier protein → Malonyl-CoA + Holo-[carboxylase]  (cytosol)
   Genes: MMC1_RS16495 and MMC1_RS11945
   KEGG R04386

152. 10-methyl-trans-undec-2-enoyl-ACP:NAD+ oxidoreductase (A-specific), EC 1.3.1.0
   NADH + H+ + 10-methyl-trans-undec-2-enoyl-ACP → NAD + 10-methyl-undecanoyl-ACP  (cytosol)
   Genes: MMC1_RS18580

153. 10-methyl-undecanoyl-ACP:malonyl-[acyl-carrier-protein] C-acyltransferase (decarboxylating), EC 2.3.1.0
   Malonyl-acyl-carrierprotein- + 10-methyl-undecanoyl-ACP → CO2 + ACP + 12-methyl-3-oxo-tridecanoyl-ACP  (cytosol)
   Genes: MMC1_RS08395 and MMC1_RS09545

154. 12-methyl-3-oxo-tridecanoyl-ACP:NADP+ oxidoreductase, EC 1.1.1.0
   NADPH + H+ + 12-methyl-3-oxo-tridecanoyl-ACP ⇌ NADP + 12-methyl-3-hydroxy-tridecanoyl-ACP  (cytosol)
   Genes: MMC1_RS09555

155. 6-methyl-trans-hept-2-enoyl-ACP:NAD+ oxidoreductase (A-specific), EC 1.3.1.0
   NADH + H+ + 6-methyl-trans-hept-2-enoyl-ACP → NAD + 6-methyl-heptanoyl-ACP  (cytosol)
   Genes: MMC1_RS18580

156. 6-methyl-heptanoyl-ACP:malonyl-[acyl-carrier-protein] C-acyltransferase (decarboxylating), EC 2.3.1.0
   Malonyl-acyl-carrierprotein- + 6-methyl-heptanoyl-ACP → CO2 + ACP + 8-methyl-3-oxo-nonanoyl-ACP  (cytosol)
   Genes: MMC1_RS08395 and MMC1_RS09545

157. 8-methyl-3-oxo-nonanoyl-ACP:NADP+ oxidoreductase, EC 1.1.1.0
   NADPH + H+ + 8-methyl-3-oxo-nonanoyl-ACP ⇌ NADP + 8-methyl-3-hydroxy-nonanoyl-ACP  (cytosol)
   Genes: MMC1_RS09555

158. guanylate kinase (GMP:dATP)
   H+ + dATP + GMP ⇌ GDP + dADP  (cytosol)
   Genes: MMC1_RS03290 and MMC1_RS01320

159. RNA transcription
   → RNA transcription  (cytosol)
   Genes: MMC1_RS04990 and MMC1_RS04310 and MMC1_RS04640 and MMC1_RS19170 and MMC1_RS12175 and MMC1_RS04460 and MMC1_RS19820 and MMC1_RS19325 and MMC1_RS04305 and MMC1_RS02615 and MMC1_RS04105 and MMC1_RS09920 and MMC1_RS09925

160. Ferrocytochrome-c:oxygen oxidoreductase, EC 1.7.2.1, 1.9.3.1
   O2 + 4 H+ + 4 Cytochrome c2+ ⇌ 2 H2O + 4 Cytochrome c3+  (cytosol)
   Genes: MMC1_RS12070 or MMC1_RS12065 or MMC1_RS12060
   KEGG R00081

161. aldehyde dehydrogenase (aminoacetaldehyde, NAD)
   H2O + NAD + Aminoacetaldehyde → NADH + Glycine + 2 H+  (cytosol)
   Genes: MMC1_RS04230

162. aminopeptidase, EC 3.4.13.18
   H2O + Ala-Leu → L-Alanine + L-Leucine  (cytosol)
   Genes: MMC1_RS15480 or MMC1_RS13685 or MMC1_RS09815

163. FACOAL170(anteiso), EC 6.2.1.3
   ATP + CoA + fa12 → PPi + AMP + fa12coa  (cytosol)
   Genes: MMC1_RS05925 and MMC1_RS18235

164. Protein biosynthesis
   → Protein biosynthesis  (cytosol)
   Genes: MMC1_RS04835 and MMC1_RS01920 and MMC1_RS02605 and MMC1_RS07360 and MMC1_RS01895 and MMC1_RS04295 and MMC1_RS17530 and MMC1_RS04825 and MMC1_RS04455 and MMC1_RS04350 and MMC1_RS04465 and MMC1_RS01295 and MMC1_RS04420 and MMC1_RS04435 and MMC1_RS04355 and MMC1_RS17145 and MMC1_RS18425 and MMC1_RS04345 and MMC1_RS00065 and MMC1_RS09385 and MMC1_RS02160 and MMC1_RS04365 and MMC1_RS19330 and MMC1_RS04380 and MMC1_RS04415 and MMC1_RS07355 and MMC1_RS05285 and MMC1_RS04370 and MMC1_RS03495 and MMC1_RS05490 and MMC1_RS02620 and MMC1_RS04385 and MMC1_RS04300 and MMC1_RS03490 and MMC1_RS04430 and MMC1_RS04335 and MMC1_RS12600 and MMC1_RS04395 and MMC1_RS04410 and MMC1_RS07535 and MMC1_RS04400 and MMC1_RS04340 and MMC1_RS12580 and MMC1_RS04360 and MMC1_RS02245 and MMC1_RS01910 and MMC1_RS08385 and MMC1_RS09465 and MMC1_RS04290 and MMC1_RS04450 and MMC1_RS05310 and MMC1_RS04425 and MMC1_RS17150 and MMC1_RS19140 and MMC1_RS03600 and MMC1_RS04375 and MMC1_RS01905 and MMC1_RS04390 and MMC1_RS12590 and MMC1_RS00735 and MMC1_RS03485 and MMC1_RS09050 and MMC1_RS04445 and MMC1_RS01925 and MMC1_RS01300 and MMC1_RS04315 and MMC1_RS04405 and MMC1_RS00700 and MMC1_RS19485 and MMC1_RS11000 and MMC1_RS04320 and MMC1_RS04155 and MMC1_RS11960

165. 2-Acetolactate methylmutase, EC 5.4.99.3
   ALCTT ⇌ 2-Oxo-3-hydroxyisovalerate  (cytosol)
   Genes: MMC1_RS04605
   KEGG R03052

166. 3-Oxooctodecanoyl-ACP:malonyl-[acyl-carrier-protein] C-acyltransferase (decarboxylating), EC 2.3.1.0
   hexadecanoyl-acp + Malonyl-acyl-carrierprotein- → CO2 + ACP + 3-Oxooctodecanoyl-ACP  (cytosol)
   Genes: MMC1_RS08395 and MMC1_RS09545

167. 3-Hydroxyoctodecanoyl-ACP:NADP+ oxidoreductase, EC 1.1.1.0
   NADPH + H+ + 3-Oxooctodecanoyl-ACP ⇌ NADP + 3-Hydroxyoctodecanoyl-ACP  (cytosol)
   Genes: MMC1_RS09555

168. isopentadecanoyl-lipoteichoic acid synthesis (n=24), linked, N-acetylglucosamine substituted, EC 2.7.8.-
   24 UDP-N-acetylglucosamine + Isopentadecanoyllipoteichoic acid (n=24), linked, unsubstituted ⇌ 24 UDP + Isopentadecanoyllipoteichoic acid (n=24), linked, N-acetyl-D-glucosamine  (cytosol)
   Genes: MMC1_RS04725

169. rxn04132
   H2O + 5-Hydroxyisourate → CO2 + H+ + (R)-Allantoin  (cytosol)
   KEGG R06063

170. D-mannose-6-phosphate aldose-ketose-isomerase, EC 5.3.1.8
   D-mannose-6-phosphate ⇌ D-fructose-6-phosphate  (cytosol)
   Genes: MMC1_RS04675
   KEGG R00772

171. D-glucose-6-phosphate aldose-ketose-isomerase, EC 5.3.1.9
   D-glucose-6-phosphate ⇌ D-fructose-6-phosphate  (cytosol)
   Genes: MMC1_RS09900
   KEGG R00771

172. isoheptadecanoyl-lipoteichoic acid synthesis (n=24), linked, N-acetylglucosamine substituted, EC 2.7.8.-
   24 UDP-N-acetylglucosamine + Isoheptadecanoyllipoteichoic acid (n=24), linked, unsubstituted ⇌ 24 UDP + Isoheptadecanoyllipoteichoic acid (n=24), linked, N-acetyl-D-glucosamine  (cytosol)
   Genes: MMC1_RS04725

173. FACOAL140(ISO), EC 6.2.1.3
   ATP + CoA + fa1 → PPi + AMP + fa1coa  (cytosol)
   Genes: MMC1_RS05925 and MMC1_RS18235

174. 4-methyl-trans-pent-2-enoyl-ACP:NAD+ oxidoreductase (A-specific), EC 1.3.1.0
   NADH + H+ + 4-methyl-trans-pent-2-enoyl-ACP → NAD + 4-methyl-pentanoyl-ACP  (cytosol)
   Genes: MMC1_RS18580

175. 4-methyl-pentanoyl-ACP:malonyl-[acyl-carrier-protein] C-acyltransferase (decarboxylating), EC 2.3.1.0
   Malonyl-acyl-carrierprotein- + 4-methyl-pentanoyl-ACP → CO2 + ACP + 6-methyl-3-oxo-heptanoyl-ACP  (cytosol)
   Genes: MMC1_RS08395 and MMC1_RS09545

176. 6-methyl-3-oxo-heptanoyl-ACP:NADP+ oxidoreductase, EC 1.1.1.0
   NADPH + H+ + 6-methyl-3-oxo-heptanoyl-ACP ⇌ NADP + 6-methyl-3-hydroxy-heptanoyl-ACP  (cytosol)
   Genes: MMC1_RS09555

177. 12-methyl-trans-tridec-2-enoyl-ACP:NAD+ oxidoreductase (A-specific), EC 1.3.1.0
   NADH + H+ + 12-methyl-trans-tridec-2-enoyl-ACP → NAD + 12-methyl-tridecanoyl-ACP  (cytosol)
   Genes: MMC1_RS18580

178. 12-methyl-tridecanoyl-ACP:malonyl-[acyl-carrier-protein] C-acyltransferase (decarboxylating), EC 2.3.1.0
   Malonyl-acyl-carrierprotein- + 12-methyl-tridecanoyl-ACP → CO2 + ACP + 14-methyl-3-oxo-pentadecanoyl-ACP  (cytosol)
   Genes: MMC1_RS08395 and MMC1_RS09545

179. 14-methyl-3-oxo-pentadecanoyl-ACP:NADP+ oxidoreductase, EC 1.1.1.0
   NADPH + H+ + 14-methyl-3-oxo-pentadecanoyl-ACP ⇌ NADP + 14-methyl-3-hydroxy-pentadecanoyl-ACP  (cytosol)
   Genes: MMC1_RS09555

180. glycerol-3-phosphate: acyl-coa acyltransferase (16:0), EC 2.3.1.15
   H+ + Glycerol-3-phosphate + Palmitoyl-CoA → CoA + 1-hexadecanoyl-sn-glycerol 3-phosphate  (cytosol)
   Genes: MMC1_RS08390 and MMC1_RS18825

181. palmitoyl-1-acylglycerol-3-phosphate O-acyltransferase, EC 2.3.1.51
   Palmitoyl-CoA + 1-hexadecanoyl-sn-glycerol 3-phosphate → CoA + 1,2-dihexadecanoyl-sn-glycerol 3-phosphate  (cytosol)
   Genes: MMC1_RS11915

182. 4a-hydroxytetrahydrobiopterin hydro-lyase, EC 4.2.1.96
   4a-Hydroxytetrahydrobiopterin ⇌ H2O + Dihydrobiopterin  (cytosol)
   Genes: MMC1_RS11070
   KEGG R04734

183. FACOAL170(ISO), EC 6.2.1.3
   ATP + CoA + fa11 → PPi + AMP + fa11coa  (cytosol)
   Genes: MMC1_RS05925 and MMC1_RS18235

184. stearoyl-lipoteichoic acid synthesis (n=24), linked, N-acetylglucosamine substituted, EC 2.7.8.-
   24 UDP-N-acetylglucosamine + Stearoyllipoteichoic acid (n=24), linked, unsubstituted ⇌ 24 UDP + Stearoyllipoteichoic acid (n=24), linked, N-acetyl-D-glucosamine  (cytosol)
   Genes: MMC1_RS04725

185. FACOAL150(ISO), EC 6.2.1.3
   ATP + CoA + fa3 → PPi + AMP + fa3coa  (cytosol)
   Genes: MMC1_RS05925 and MMC1_RS18235

186. Dihydrolipoamide:NAD+ oxidoreductase, EC 1.8.1.4
   NAD + Dihydrolipoamide ⇌ NADH + H+ + Lipoamide  (cytosol)
   Genes: (MMC1_RS07420 and MMC1_RS16615) or MMC1_RS12270
   KEGG R01698

187. isohexadecanoyl-lipoteichoic acid synthesis (n=24), linked, N-acetylglucosamine substituted, EC 2.7.8.-
   24 UDP-N-acetylglucosamine + Isohexadecanoyllipoteichoic acid (n=24), linked, unsubstituted ⇌ 24 UDP + Isohexadecanoyllipoteichoic acid (n=24), linked, N-acetyl-D-glucosamine  (cytosol)
   Genes: MMC1_RS04725

188. 8-methyl-trans-non-2-enoyl-ACP:NAD+ oxidoreductase (A-specific), EC 1.3.1.0
   NADH + H+ + 8-methyl-trans-non-2-enoyl-ACP → NAD + 8-methyl-nonanoyl-ACP  (cytosol)
   Genes: MMC1_RS18580

189. 8-methyl-nonanoyl-ACP:malonyl-[acyl-carrier-protein] C-acyltransferase (decarboxylating), EC 2.3.1.0
   Malonyl-acyl-carrierprotein- + 8-methyl-nonanoyl-ACP → CO2 + ACP + 10-methyl-3-oxo-undecanoyl-ACP  (cytosol)
   Genes: MMC1_RS08395 and MMC1_RS09545

190. 10-methyl-3-oxo-undecanoyl-ACP:NADP+ oxidoreductase, EC 1.1.1.0
   NADPH + H+ + 10-methyl-3-oxo-undecanoyl-ACP ⇌ NADP + 10-methyl-3-hydroxy-undecanoyl-ACP  (cytosol)
   Genes: MMC1_RS09555

191. 1,4-alpha-glucan-branching enzyme
   Phosphate + Glycogen ⇌ Glucose-1-phosphate + glycogen(n-1)  (cytosol)
   Genes: MMC1_RS07745 and MMC1_RS17590

192. rxn04133
   H2O + 5-Hydroxyisourate → CO2 + H+ + Allantoin  (cytosol)
   KEGG R06064

193. Acetamide amidohydrolase, EC 3.5.1.4
   H2O + Acetamide → NH3 + Acetate  (cytosol)
   Genes: MMC1_RS07170
   KEGG R00321

194. myristoyl-lipoteichoic acid synthesis (n=24), linked, N-acetylglucosamine substituted, EC 2.7.8.-
   24 UDP-N-acetylglucosamine + Myristoyllipoteichoic acid (n=24), linked, unsubstituted ⇌ 24 UDP + Myristoyllipoteichoic acid (n=24), linked, N-acetyl-D-glucosamine  (cytosol)
   Genes: MMC1_RS04725

195. trans-Octodec-2-enoyl-ACP:NAD+ oxidoreductase (A-specific), EC 1.3.1.0
   NADH + H+ + trans-Octodec-2-enoyl-ACP → NAD + Octodecanoyl-ACP  (cytosol)
   Genes: MMC1_RS18580

196. 2-Methylpropanoyl-CoA:oxygen 2,3-oxidoreductase, EC 1.3.99.2
   O2 + 2 Isobutyryl-CoA → 2 H2O + 2 Methacrylyl-CoA  (cytosol)
   Genes: MMC1_RS18250

197. isotetradecanoyl-lipoteichoic acid synthesis (n=24), linked, N-acetylglucosamine substituted, EC 2.7.8.-
   24 UDP-N-acetylglucosamine + Isotetradecanoyllipoteichoic acid (n=24), linked, unsubstituted ⇌ 24 UDP + Isotetradecanoyllipoteichoic acid (n=24), linked, N-acetyl-D-glucosamine  (cytosol)
   Genes: MMC1_RS04725

198. rxn12008, EC 2.5.1.-
   Isopentenyldiphosphate + all-trans-Heptaprenyl diphosphate → PPi + H+ + Farnesylfarnesylgeraniol  (cytosol)
   KEGG R05611

199. stearoyl-cardiolipin synthase
   2 Phosphatidylglycerol dioctadecanoyl → Glycerol + Stearoylcardiolipin (B. subtilis)  (cytosol)

200. Adenosine 3',5'-bisphosphate 3'-phosphohydrolase, EC 3.1.3.7
   H2O + Adenosine 3-5-bisphosphate → Phosphate + AMP  (cytosol)
   KEGG R00188

201. menaquinone biosynthesis protein-related, EC 2.5.1.64, 4.1.1.71, 4.1.3.-
   2-Oxoglutarate + H+ + Isochorismate → CO2 + Pyruvate + SHCHC  (cytosol)

202. 4-hydroxy-benzyl-alcohol dehydrogenase
   NAD + 4-Hydroxy-benzylalcohol → NADH + H+ + p-Hydroxybenzaldehyde  (cytosol)

203. 2-octaprenyl-6-methoxyphenol hydroxylase
   O2 + 2-Octaprenyl-6-methoxyphenol → H2O + 2-Octaprenyl-6-methoxy-1,4-benzoquinone  (cytosol)

204. S-Adenosyl-L-methionine hydrolase, EC 3.3.1.2
   H+ + 5-Methylthioadenosine + L-Homoserine → H2O + S-Adenosyl-L-methionine  (cytosol)
   KEGG R00175

205. peptide-methionine:thioredoxin-disulfide S-oxidoreductase, EC 1.8.4.12
   H2O + trdox + Peptide-L-methionine ⇌ trdrd + Peptide-L-methionine (R)-S-oxide  (cytosol)
   Genes: MMC1_RS11975
   KEGG R07607

206. hydrogen peroxide reductase (thioredoxin), EC 1.11.1.-
   H2O2 + trdrd → 2 H2O + trdox  (cytosol)
   Genes: MMC1_RS09990 and MMC1_RS02360 and MMC1_RS18800 and MMC1_RS09460